Riboflavin metabolism - Brucella canis RM6/66
KEGG pathway bcar00740
Organism: Brucella canis RM6/66 (Prokaryotes > Bacteria > Alphaproteobacteria > Brucella)
Derived from the reference map by orthology, which does not show that the pathway is active here.
Class: Metabolism > Metabolism of cofactors and vitamins

[Riboflavin biosynthesis, plants and bacteria, GTP => riboflavin/FMN/FAD (module M00125, partly present)]
1) GTP => 2,5-Diamino-6-(5-phospho-D-ribosylamino)pyrimidin-4(3H)-one. GTP + 4 H2O <=> Formate + 2,5-Diamino-6-(5-phospho-D-ribosylamino)pyrimidin-4(3H)-one + 2 Orthophosphate (R00425, EC 3.5.4.25). Catalysed by 3,4-dihydroxy 2-butanone 4-phosphate synthase / GTP cyclohydrolase II: ribB (DK60_513).
2) 2,5-Diamino-6-(5-phospho-D-ribosylamino)pyrimidin-4(3H)-one => 5-Amino-6-(5'-phosphoribosylamino)uracil. 2,5-Diamino-6-(5-phospho-D-ribosylamino)pyrimidin-4(3H)-one + H2O <=> 5-Amino-6-(5'-phosphoribosylamino)uracil + Ammonia (R03459, EC 3.5.4.26). Catalysed by diaminohydroxyphosphoribosylaminopyrimidine deaminase / 5-amino-6-(5-phosphoribosylamino)uracil reductase: ribD (DK60_831).
3) 5-Amino-6-(5'-phosphoribosylamino)uracil => 5-Amino-6-(5'-phospho-D-ribitylamino)uracil. 5-Amino-6-(5'-phospho-D-ribitylamino)uracil + NADP+ <=> 5-Amino-6-(5'-phosphoribosylamino)uracil + NADPH + H+ (R03458, EC 1.1.1.193). Catalysed by diaminohydroxyphosphoribosylaminopyrimidine deaminase / 5-amino-6-(5-phosphoribosylamino)uracil reductase: ribD.
4) 5-Amino-6-(5'-phospho-D-ribitylamino)uracil => 5-Amino-6-(1-D-ribitylamino)uracil. Reaction R07280. No gene is listed for this step.
5) New starting compound: D-Ribulose 5-phosphate => L-3,4-Dihydroxybutan-2-one 4-phosphate. D-Ribulose 5-phosphate <=> L-3,4-Dihydroxybutan-2-one 4-phosphate + Formate (R07281, EC 4.1.99.12). Catalysed by 3,4-dihydroxy 2-butanone 4-phosphate synthase / GTP cyclohydrolase II: ribB.
6) 5-Amino-6-(1-D-ribitylamino)uracil + L-3,4-Dihydroxybutan-2-one 4-phosphate => 6,7-Dimethyl-8-(D-ribityl)lumazine. 5-Amino-6-(1-D-ribitylamino)uracil + L-3,4-Dihydroxybutan-2-one 4-phosphate <=> 6,7-Dimethyl-8-(D-ribityl)lumazine + 2 H2O + Orthophosphate (R04457, EC 2.5.1.78). Catalysed by 6,7-dimethyl-8-ribityllumazine synthase: ribH (DK60_833), ribH2 (DK60_2396).
7) 6,7-Dimethyl-8-(D-ribityl)lumazine => Riboflavin. 2 6,7-Dimethyl-8-(D-ribityl)lumazine <=> Riboflavin + 5-Amino-6-(1-D-ribitylamino)uracil (R00066, EC 2.5.1.9). Catalysed by riboflavin synthase: ribE (DK60_832).
8) Riboflavin => FMN. ATP + Riboflavin <=> ADP + FMN (R00549, EC 2.7.1.26). Catalysed by riboflavin kinase / FMN adenylyltransferase: ribF (DK60_3072).
9) FMN => FAD. ATP + FMN <=> Diphosphate + FAD (R00161, EC 2.7.7.2). Catalysed by riboflavin kinase / FMN adenylyltransferase: ribF.

[Further reactions]
Reduced FMN => Dimethylbenzimidazole. Reduced FMN + Oxygen <=> Dimethylbenzimidazole + D-Erythrose 4-phosphate + H2O (R09083, EC 1.13.11.79). Catalysed by 5,6-dimethylbenzimidazole synthase: bluB (DK60_2738).
Dimethylallyl phosphate + Reduced FMN => Prenylated FMNH2. Dimethylallyl phosphate + Reduced FMN <=> Prenylated FMNH2 + Orthophosphate (R11225, EC 2.5.1.129). Catalysed by flavin prenyltransferase: DK60_3161.
